Fructose and mannose metabolism in Lachnoclostridium nov ERR1204062
Subsystem of AGORA2 Lachnoclostridium nov ERR1204062, a genome-scale metabolic model of Lachnoclostridium nov ERR1204062, version 2.01. It holds 5 reactions and 4 genes.
Reactions are grouped by the subsystem they have in other AGORA2 strains.

- D-Fructose 1-phosphate ⇌ Dihydroxyacetone phosphate + D-Glyceraldehyde in the cytoplasm. D-Fructose 1-Phosphate D-Glyceraldehyde-3-Phosphate-Lyase (EC 4.1.2.13), encoded by ERR1204062.contigs.RAST.CDS.896.
- GTP + H+ + D-Mannose 1-phosphate → GDP-alpha-D-mannose(2-) + Diphosphate in the cytoplasm. mannose-1-phosphate guanylyltransferase (EC 2.7.7.13), encoded by ERR1204062.contigs.RAST.CDS.893.
- D-Mannose 1-phosphate ⇌ D-Mannose 6-phosphate in the cytoplasm. Phosphomannomutase (EC 5.4.2.8), encoded by ERR1204062.contigs.RAST.CDS.893.
- NAD+ + D-glucitol → D-Fructose + H+ + NADH in the cytoplasm. D-Sorbitol Dehydrogenase (D-Fructose Producing) (EC 1.1.1.14, 1.1.1.15), encoded by ERR1204062.contigs.RAST.CDS.416.
- ATP + D-Fructose → ADP + D-Fructose 6-phosphate + H+ in the cytoplasm. Hexokinase (D-Fructose:ATP) (EC 2.7.1.1, 2.7.1.4), encoded by ERR1204062.contigs.RAST.CDS.2882.

Genes: ERR1204062.contigs.RAST.CDS.896, ERR1204062.contigs.RAST.CDS.2882, ERR1204062.contigs.RAST.CDS.893, ERR1204062.contigs.RAST.CDS.416